Lysine degradation in an organism or community that the file does not name
Subsystem of Aliivibrio_sp_A31_bc75_testmultiplegenomes (TheMEMOLab/SalmonMicrobialGenomeAtlas_SMGA), a genome-scale metabolic model of an organism or community that the file does not name. It holds 4 reactions and 4 genes.
The model file names no subsystems; reactions are grouped by the subsystem or pathway that their identifiers have in BiGG, VMH, KEGG or MetaCyc, so a group may be only a fragment of its pathway.

1. L Lysine 2 3 aminomutase, EC 5.4.3.2
   L-Lysine <=> (3S)-3,6-Diaminohexanoate  (cytosol)
   Genes: Aliivibrio_sp._A31_bc75__testmultiplegenomes.RAST.CDS.2117

2. L lysine carboxy lyase cadaverine forming, EC 4.1.1.18
   H+ + L-Lysine => CO2 + 1,5-Diaminopentane  (cytosol)
   Genes: Aliivibrio_sp._A31_bc75__testmultiplegenomes.RAST.CDS.2430

3. Butanoyl CoA acceptor 2 3 oxidoreductase, EC 1.3.1.44, 1.3.8.1
   H+ + NADH + Crotonoyl-CoA => NAD+ + Butanoyl-CoA  (cytosol)
   Genes: Aliivibrio_sp._A31_bc75__testmultiplegenomes.RAST.CDS.977 or Aliivibrio_sp._A31_bc75__testmultiplegenomes.RAST.CDS.976

4. R04175
   6-Amino-2-oxohexanoate => H2O + H+ + Delta1-Piperideine-2-carboxylate  (cytosol)
   Genes: unknown gene